One subsystem of Lactobacillus_brevis_EW_SEED_model (opencobra/COBRA.papers), a genome-scale metabolic model of Levilactobacillus brevis EW: 6 reactions and 3 genes.
The model file names no subsystems; reactions are grouped by the subsystem or pathway that their identifiers have in BiGG, VMH, KEGG or MetaCyc, so a group may be only a fragment of its pathway.

- Bactoprenyl diphosphate + H2O -> 2 H+ + Undecaprenylphosphate + Phosphate in the cytosol_0. Undecaprenyl-diphosphate phosphohydrolase (EC 3.6.1.27), encoded by unknown gene.
- Undecaprenylphosphate + UDPMurAc(oyl-L-Ala-D-gamma-Glu-L-Lys-D-Ala-D-Ala) <-> UMP + MurAc(oyl-L-Ala-D-gamma-Glu-L-Lys-D-Ala-D-Ala)-diphospho- undecaprenol in the cytosol_0. UDPMurAcoyl L Ala D gamma Glu L Lys D Ala D Ala undecaprenyl phosphate phospho N acetylmuramoyl pentapeptide transferase (EC 2.7.8.13), encoded by LBLWJ_RS0113190.
- Undecaprenylphosphate + UDP-N-acetylmuramoyl-L-alanyl-D-glutamyl-6-carboxy-L-lysyl-D-alanyl- D-alanine <-> UMP + Undecaprenyl-diphospho-N-acetylmuramoyl-L-alanyl-D-glutamyl-meso-2-6-diaminopimeloyl-D-alanyl-D-alanine in the cytosol_0. UDP N acetylmuramoyl L alanyl gamma D glutamyl meso 2 6 diaminopimeloyl D alanyl D alanine undecaprenyl phosphate phospho N acetylmuramoyl pentapeptide transferase (EC 2.7.8.13), encoded by LBLWJ_RS0113190.
- UDP-N-acetylglucosamine + Undecaprenyl-diphospho-N-acetylmuramoyl-L-alanyl-D-glutamyl-meso-2-6-diaminopimeloyl-D-alanyl-D-alanine <-> UDP + Undecaprenyl-diphospho-N-acetylmuramoyl--N-acetylglucosamine-L-ala-D-glu-meso-2-6-diaminopimeloyl-D-ala-D-ala in the cytosol_0. UDP N acetyl D glucosamine undecaprenyl diphospho N acetylmuramoyl L alanyl gamma D glutamyl meso 2 6 diaminopimeloyl D alanyl D alanine 4 beta N acetylglucosaminlytransferase (EC 2.4.1.227), encoded by LBLWJ_RS0113200.
- UDP-N-acetylglucosamine + MurAc(oyl-L-Ala-D-gamma-Glu-L-Lys-D-Ala-D-Ala)-diphospho- undecaprenol <-> UDP + Undecaprenyl-diphospho-N-acetylmuramoyl-(N-acetylglucosamine)-L-alanyl-gamma-D-glutamyl-L-lysyl-D-alanyl-D-alanine in the cytosol_0. UDP N acetyl D glucosamine N acetyl alpha D muramyloyl L Ala gamma D Glu L Lys D Ala D Ala diphosphoundecaprenol 4 beta N acetylglucosaminlytransferase (EC 2.4.1.227), encoded by LBLWJ_RS0113200.
- ATP + NH3 + Undecaprenyl-diphospho-N-acetylmuramoyl-(N-acetylglucosamine)-L-alanyl-gamma-D-glutamyl-L-lysyl-D-alanyl-D-alanine -> ADP + Phosphate + H+ + Undecaprenyl-diphospho-N-acetylmuramoyl-(N-acetylglucosamine)-L-alanyl-D-isoglutaminyl-L-lysyl-D-alanyl-D-alanine in the cytosol_0. Undecaprenyl diphospho N acetylmuramoyl N acetylglucosamine L alanyl gamma D glutamyl L lysyl D alanyl D alanine ammonia ligase ADP forming (EC 6.3.5.-), encoded by LBLWJ_RS0102055.

Subsystem: Peptidoglycan biosynthesis